Path2Models BMID000000141511: Primary bile acid biosynthesis
Organism: Lactococcus lactis subsp. cremoris (strain MG1363)
2 reactions and 1 gene.
The model assigns no subsystems; reactions are grouped by the KEGG pathway of their KEGG reaction, so a group may be only a fragment of its pathway. Arrows are two-way because the pipeline did not curate directions.

1. Glycocholate amidohydrolase, EC 3.5.1.24
   glycocholate + H2O <=> glycine + cholate  (intracellular)
   Genes: llmg_1422

2. Taurocholate amidohydrolase, EC 3.5.1.24
   H2O + Taurocholate <=> taurine + cholate  (intracellular)
   Genes: llmg_1422